Lactobacillus delbrueckii subsp. delbrueckii strain KCTC 13731 (Tjmoutinho/Lactobacillus): Tryptophan metabolism
Organism: Lactobacillus delbrueckii subsp. delbrueckii
5 reactions and 2 genes.
The model file names no subsystems; reactions are grouped by the subsystem or pathway that their identifiers have in BiGG, VMH, KEGG or MetaCyc, so a group may be only a fragment of its pathway.

1. 5-Hydroxykynurenamine decarboxy-lyase (rxn03360_c), EC 4.1.1.28
   CO2 + 5-Hydroxykynurenamine ⇌ H+ + 5-Hydroxykynurenine  (cytosol)
   Genes: 83684_._5_._peg_._434

2. L-Tryptophan decarboxy-lyase (rxn00484_c), EC 4.1.1.105, 4.1.1.28
   L-Tryptophan + H+ → CO2 + Tryptamine  (cytosol)
   Genes: 83684_._5_._peg_._434

3. rxn03366 (rxn03366_c), EC 1.2.1.-
   H2O + NADP + 5-(2'-Formylethyl)-4,6-dihydroxypicolinate ⇌ NADPH + 2 H+ + 5-(2'-Carboxyethyl)-4,6-dihydroxypicolinate  (cytosol)
   Genes: 83684_._5_._peg_._1169

4. rxn03365 (rxn03365_c), EC 1.2.1.-
   H2O + NAD + 5-(2'-Formylethyl)-4,6-dihydroxypicolinate ⇌ NADH + 2 H+ + 5-(2'-Carboxyethyl)-4,6-dihydroxypicolinate  (cytosol)
   Genes: 83684_._5_._peg_._1169

5. 5-Hydroxy-L-tryptophan decarboxy-lyase (rxn01948_c), EC 4.1.1.28
   H+ + 5-Hydroxy-L-tryptophan ⇌ CO2 + Serotonin  (cytosol)
   Genes: 83684_._5_._peg_._434

Genes: 83684_._5_._peg_._434, 83684_._5_._peg_._1169